Organism: Homo sapiens
Category: Metabolite Pathway / Metabolic

Summary
A triglyceride (TG, triacylglycerol, TAG, or triacylglyceride) is an ester derived from glycerol and three fatty acids. Triglycerides are the main constituents of body fat in humans and other animals, as well as vegetable fat. They are also present in the blood to enable the bidirectional transference of adipose fat and blood glucose from the liver, and are a major component of human skin oils. (Wikipedia) De novo biosynthesis of triglycerides is also known as the phosphatidic acid pathway, and it is mainly associated with the liver and adipose tissue. All membrane-localized enzymes are coloured dark green in the image. First, dihydroxyacetone phosphate (or glycerone phosphate) from glycolysis is used by the cytosolic enzyme glycerol-3-phosphate dehydrogenase [NAD(+)] to synthesize sn-glycerol 3-phosphate. Second, the mitochondrial outer membrane enzyme glycerol-3-phosphate acyltransferase esterifies an acyl-group to the sn-1 position of sn-glycerol 3-phosphate to form 1-acyl-sn-glycerol 3-phosphate (lysophosphatidic acid or LPA). The next three steps are localized to the endoplasmic reticulum membrane. The enzyme 1-acyl-sn-glycerol-3-phosphate acyltransferase converts LPA into phosphatidic acid (1,2-diacyl-sn-glycerol 3-phosphate) by esterifying an acyl-group to the sn-2 position of the glycerol backbone. Next, magnesium-dependent phosphatidate phosphatase catalyzes the conversion of phosphatidic acid into diacylglycerol. Last, the enzyme diacylglycerol O-acyltransferase synthesizes triacylglycerol from diacylglycerol and a fatty acyl-CoA.

Proteins
Glycerol-3-phosphate acyltransferase 1, mitochondrial (GPAM, Q9HCL2); Glycerol-3-phosphate dehydrogenase [NAD(+)], cytoplasmic (GPD1, P21695); 1-acyl-sn-glycerol-3-phosphate acyltransferase alpha (AGPAT1, Q99943); Diacylglycerol O-acyltransferase 1 (DGAT1, O75907); Phosphatidate phosphatase LPIN1 (LPIN1, Q14693)

Metabolites
Coenzyme A; DG(20:5(5Z,8Z,11Z,14Z,17Z)/20:3(8Z,11Z,14Z)/0:0); Dihomo-gamma-Linolenoyl-CoA; Dihydroxyacetone phosphate; Docosahexaenoyl-CoA; Eicosapentaenoyl-CoA; Glycerol 3-phosphate; Hydrogen Ion; LPA(20:5(5Z,8Z,11Z,14Z,17Z)/0:0); NAD; NADH; PA(20:5(5Z,8Z,11Z,14Z,17Z)/20:3(8Z,11Z,14Z)); Phosphate; TG(20:5(5Z,8Z,11Z,14Z,17Z)/20:3(8Z,11Z,14Z)/22:6(4Z,7Z,10Z,13Z,16Z,19Z)); Water

Reactions and transport
1. NADH + Dihydroxyacetone phosphate + Hydrogen Ion => NAD + Glycerol 3-phosphate; enzyme: Glycerol-3-phosphate dehydrogenase [NAD(+)], cytoplasmic (GPD1)
2. Eicosapentaenoyl-CoA + Glycerol 3-phosphate => Coenzyme A + LPA(20:5(5Z,8Z,11Z,14Z,17Z)/0:0); enzyme: Glycerol-3-phosphate acyltransferase 1, mitochondrial (GPAM)
3. Dihomo-gamma-Linolenoyl-CoA + LPA(20:5(5Z,8Z,11Z,14Z,17Z)/0:0) => Coenzyme A + PA(20:5(5Z,8Z,11Z,14Z,17Z)/20:3(8Z,11Z,14Z)); enzyme: 1-acyl-sn-glycerol-3-phosphate acyltransferase alpha (AGPAT1)
4. Water + PA(20:5(5Z,8Z,11Z,14Z,17Z)/20:3(8Z,11Z,14Z)) => DG(20:5(5Z,8Z,11Z,14Z,17Z)/20:3(8Z,11Z,14Z)/0:0) + Phosphate; enzyme: Phosphatidate phosphatase LPIN1 (LPIN1)
5. Docosahexaenoyl-CoA + DG(20:5(5Z,8Z,11Z,14Z,17Z)/20:3(8Z,11Z,14Z)/0:0) => Coenzyme A + TG(20:5(5Z,8Z,11Z,14Z,17Z)/20:3(8Z,11Z,14Z)/22:6(4Z,7Z,10Z,13Z,16Z,19Z)); enzyme: Diacylglycerol O-acyltransferase 1 (DGAT1)

Linked pathways
Glycolysis via Dihydroxyacetone phosphate

References
PMID 18238778, PMID 21873652, PMID 16214399, PMID 8944226, PMID 24549054, PMID 7772607, PMID 14702039, PMID 17974005

Pathway: De Novo Triacylglycerol Biosynthesis TG(20:5(5Z,8Z,11Z,14Z,17Z)/20:3(8Z,11Z,14Z)/22:6(4Z,7Z,10Z,13Z,16Z,19Z)) (SMP0035296, PW036198)